# Riboflavin metabolism - Halomonas sp. SH5A2
KEGG pathway hash00740
Organism: Halomonas sp. SH5A2 (Prokaryotes > Bacteria > other Gammaproteobacteria > Halomonas)
The steps and any description are KEGG's general ones. This genome's genes are matched to them by orthology.
Class: Metabolism > Metabolism of cofactors and vitamins

## Riboflavin biosynthesis, plants and bacteria, GTP => riboflavin/FMN/FAD (module M00125, complete in this genome)
1. GTP => 2,5-Diamino-6-(5-phospho-D-ribosylamino)pyrimidin-4(3H)-one. GTP + 4 H2O <=> Formate + 2,5-Diamino-6-(5-phospho-D-ribosylamino)pyrimidin-4(3H)-one + 2 Orthophosphate (R00425, EC 3.5.4.25). Catalysed by GTP cyclohydrolase II: ribA (HXW73_16655), ribA (HXW73_12335); 3,4-dihydroxy 2-butanone 4-phosphate synthase / GTP cyclohydrolase II: ribB (HXW73_05640).
2. 2,5-Diamino-6-(5-phospho-D-ribosylamino)pyrimidin-4(3H)-one => 5-Amino-6-(5'-phosphoribosylamino)uracil. 2,5-Diamino-6-(5-phospho-D-ribosylamino)pyrimidin-4(3H)-one + H2O <=> 5-Amino-6-(5'-phosphoribosylamino)uracil + Ammonia (R03459, EC 3.5.4.26). Catalysed by diaminohydroxyphosphoribosylaminopyrimidine deaminase / 5-amino-6-(5-phosphoribosylamino)uracil reductase: ribD (HXW73_05635).
3. 5-Amino-6-(5'-phosphoribosylamino)uracil => 5-Amino-6-(5'-phospho-D-ribitylamino)uracil. 5-Amino-6-(5'-phospho-D-ribitylamino)uracil + NADP+ <=> 5-Amino-6-(5'-phosphoribosylamino)uracil + NADPH + H+ (R03458, EC 1.1.1.193). Catalysed by diaminohydroxyphosphoribosylaminopyrimidine deaminase / 5-amino-6-(5-phosphoribosylamino)uracil reductase: ribD.
4. 5-Amino-6-(5'-phospho-D-ribitylamino)uracil => 5-Amino-6-(1-D-ribitylamino)uracil. 5-Amino-6-(5'-phospho-D-ribitylamino)uracil + H2O <=> 5-Amino-6-(1-D-ribitylamino)uracil + Orthophosphate (R07280, EC 3.1.3.104). Catalysed by FMN hydrolase / 5-amino-6-(5-phospho-D-ribitylamino)uracil phosphatase: HXW73_17090.
5. New starting compound: D-Ribulose 5-phosphate => L-3,4-Dihydroxybutan-2-one 4-phosphate. D-Ribulose 5-phosphate <=> L-3,4-Dihydroxybutan-2-one 4-phosphate + Formate (R07281, EC 4.1.99.12). Catalysed by 3,4-dihydroxy 2-butanone 4-phosphate synthase / GTP cyclohydrolase II: ribB.
6. 5-Amino-6-(1-D-ribitylamino)uracil + L-3,4-Dihydroxybutan-2-one 4-phosphate => 6,7-Dimethyl-8-(D-ribityl)lumazine. 5-Amino-6-(1-D-ribitylamino)uracil + L-3,4-Dihydroxybutan-2-one 4-phosphate <=> 6,7-Dimethyl-8-(D-ribityl)lumazine + 2 H2O + Orthophosphate (R04457, EC 2.5.1.78). Catalysed by 6,7-dimethyl-8-ribityllumazine synthase: ribE (HXW73_05645).
7. 6,7-Dimethyl-8-(D-ribityl)lumazine => Riboflavin. 2 6,7-Dimethyl-8-(D-ribityl)lumazine <=> Riboflavin + 5-Amino-6-(1-D-ribitylamino)uracil (R00066, EC 2.5.1.9). Catalysed by riboflavin synthase: HXW73_09715.
8. Riboflavin => FMN. ATP + Riboflavin <=> ADP + FMN (R00549, EC 2.7.1.26). Catalysed by riboflavin kinase / FMN adenylyltransferase: ribF (HXW73_15080).
9. FMN => FAD. ATP + FMN <=> Diphosphate + FAD (R00161, EC 2.7.7.2). Catalysed by riboflavin kinase / FMN adenylyltransferase: ribF.

## Further reactions
* FMN => Riboflavin. FMN + H2O <=> Riboflavin + Orthophosphate (R00548, EC 3.1.3.102). Catalysed by FMN hydrolase / 5-amino-6-(5-phospho-D-ribitylamino)uracil phosphatase: HXW73_17090.
* Reduced FMN => Dimethylbenzimidazole. Reduced FMN + Oxygen <=> Dimethylbenzimidazole + D-Erythrose 4-phosphate + H2O (R09083, EC 1.13.11.79). Catalysed by 5,6-dimethylbenzimidazole synthase: bluB (HXW73_04200).
* Dimethylallyl phosphate + Reduced FMN => Prenylated FMNH2. Dimethylallyl phosphate + Reduced FMN <=> Prenylated FMNH2 + Orthophosphate (R11225, EC 2.5.1.129). Catalysed by flavin prenyltransferase: HXW73_10225.
* FMN => Reduced FMN. Reduced FMN + NADP+ <=> FMN + NADPH + H+ (R05706, EC 1.5.1.38). Catalysed by FMN reductase (NADPH): nfsA (HXW73_16115).
* Dimethylallyl diphosphate => Dimethylallyl phosphate. Dimethylallyl diphosphate + H2O <=> Dimethylallyl phosphate + Orthophosphate (R12896, EC 3.6.1.-). Catalysed by ADP-ribose diphosphatase: HXW73_06115.
* Prenol => Dimethylallyl phosphate. Prenol + ATP <=> Dimethylallyl phosphate + ADP (R12897, EC 2.7.1.-). Catalysed by hydroxyethylthiazole kinase: thiM (HXW73_00965).

## Modules complete in this genome
* Riboflavin biosynthesis, plants and bacteria, GTP => riboflavin/FMN/FAD (M00125)
